Benzoate degradation in Mycoplasma arthritidis (strain 158L3-1)
Subsystem of Path2Models BMID000000140943, a genome-scale metabolic model of Mycoplasma arthritidis (strain 158L3-1). It holds 5 reactions and 2 genes.
The model assigns no subsystems; reactions are grouped by the KEGG pathway of their KEGG reaction, so a group may be only a fragment of its pathway. Arrows are two-way because the pipeline did not curate directions.

- H(+) + NADH(2-) + acetyl-CoA(4-) ⇌ CoA + acetaldehyde + NAD(+) in the intracellular. acetaldehyde:NAD+ oxidoreductase (CoA-acetylating) (EC 1.2.1.10), no gene assigned.
- H(+) + 3-carboxy-cis,cis-muconate(3-) ⇌ 2-(carboxylatomethyl)-5-oxo-2,5-dihydro-2-furoate(2-) in the intracellular. 2-Carboxy-2,5-dihydro-5-oxofuran-2-acetate lyase (decyclizing) (EC 5.5.1.2), no gene assigned.
- H(+) + 2-(carboxylatomethyl)-5-oxo-2,5-dihydro-2-furoate(2-) ⇌ CO(2) + 5-oxo-4,5-dihydro-2-furylacetate in the intracellular. 4-Carboxymuconolactone carboxy-lyase (EC 4.1.1.44), encoded by MARTH_orf083 or MetaCyc_GHIZ_69_MONOMER.
- H2O + 5-oxo-4,5-dihydro-2-furylacetate ⇌ H(+) + 3-oxoadipate in the intracellular. 4-carboxymethylbut-3-en-4-olide enol-lactonohydrolase (EC 3.1.1.24), no gene assigned.
- 2 H(+) + 3-carboxy-cis,cis-muconate(3-) ⇌ 3,4-dihydroxybenzoate + dioxygen in the intracellular. Protocatechuate:oxygen 3,4-oxidoreductase (decyclizing) (EC 1.13.11.3), no gene assigned.

Genes: MARTH_orf083, MetaCyc_GHIZ_69_MONOMER